AGORA2 Bacillus cereus BAG2O 1: Pentose and glucuronate interconversions
Organism: Bacillus cereus BAG2O 1
14 reactions and 30 genes.

1. L-arabinitol:NADP oxidoreductase (ABTOXy), EC 1.1.1.21
   L-arabinitol + NADP+ <=> L-arabinose + H+ + NADPH  (cytosol)
   Genes: ICO_RS24415 or ICO_RS19625 or ICO_RS00570
   MetaNetX MNXR757

2. L-arabinose isomerase (ARAI), EC 5.3.1.4
   L-arabinose <=> L-Ribulose  (cytosol)
   Genes: ICO_RS15170 or ICO_RS14085 or ICO_RS30120 or ICO_RS09875
   MetaNetX MNXR5440

3. 2-dehydro-3-deoxygluconokinase (DDGLK), EC 2.7.1.178, 2.7.1.45
   2-Dehydro-3-deoxy-D-gluconate + ATP => 2-Dehydro-3-deoxy-D-gluconate 6-phosphate + ADP + H+  (cytosol)
   Genes: ICO_RS03270

4. D ribose aldose ketose isomerase (DRIBI)
   D-ribose <=> D-ribulose  (cytosol)
   Genes: ICO_RS05590
   MetaNetX MNXR71594

5. GDP-L-gulose-epimerase (GDPGE)
   GDP-L-gulose <=> GDP-L-galactose  (cytosol)
   Genes: ICO_RS29240

6. GDP-L-galactose phosphorylase (GDPGALP)
   phosphate + GDP-L-galactose <=> D-galactopyranose 1-phosphate + GDP + H+  (cytosol)
   Genes: WP_016082249.1

7. L-Galactono-1,4-lactone:oxygen 3-oxidoreductase (GLACOR)
   L-Galactono-1,4-lactone + O2 <=> L-ascorbate + Hydrogen peroxide + H+  (cytosol)
   Genes: WP_016082576.1 or WP_016081677.1

8. D-Galactono-1,4-lactone hydroxyacylhydrolase (GLHAH)
   gamma-D-Galactonolactone + H2O <=> D-Galactonate + H+  (cytosol)
   Genes: WP_016079517.1

9. ATP:D-galacturonate 1-phosphotransferase (GLRNTPT)
   ATP + D-Galacturonate <=> ADP + D-Galacturonate 1-phosphate  (cytosol)
   Genes: WP_016081094.1 or ICO_RS14460 or ICO_RS14225 or WP_000537080.1 or WP_016081135.1

10. L-ribulose-5-phosphate 3-epimerase (RB5PE), EC 5.1.3.22, 5.-.-.-
   L-Ribulose 5-phosphate <=> L-Xylulose 5-phosphate  (cytosol)
   Genes: 1053176.3.3739_38.peg
   MetaNetX MNXR5347

11. UDP galactose:undecaprenyl-phosphate galactose phosphotransferase (UCPGPT)
   Undecaprenyl phosphate + UDP-D-galactose(2-) <=> alpha-D-Galactosyl-diphosphoundecaprenol + UMP  (cytosol)
   Genes: ICO_RS07270 or ICO_RS25345 or ICO_RS32475 or WP_016082220.1

12. UDP-N-acetyl-D-glucosaminuronate 4-epimerase (UDPAGANTE)
   UDP-N-acetyl-D-glucosaminouronate <=> UDP-N-acetyl-D-galactosaminuronic acid  (cytosol)
   Genes: ICO_RS29240

13. UDPglucoseNAD+ oxidoreductase (UDPGDr), EC 1.1.1.22
   H2O + 2 NAD+ + UDPglucose <=> 3 H+ + 2 NADH + UDP-D-glucuronate  (cytosol)
   Genes: ICO_RS29235 or ICO_RS01940 or ICO_RS24965 or ICO_RS25305
   MetaNetX MNXR70030

14. xylose isomerase (XYLI1), EC 5.3.1.5
   aldehydo-D-xylose <=> D-xylulose  (cytosol)
   Genes: ICO_RS23595 or WP_016079893.1
   MetaNetX MNXR93714

Genes: ICO_RS24415, ICO_RS19625, ICO_RS00570, ICO_RS15170, ICO_RS14085, ICO_RS30120, ICO_RS09875, ICO_RS03270, ICO_RS05590, WP_016082249.1, ICO_RS29240, WP_016082576.1, WP_016081677.1, WP_016079517.1, WP_016081094.1, ICO_RS14460, ICO_RS14225, WP_000537080.1, WP_016081135.1, 1053176.3.3739_38.peg, ICO_RS07270, ICO_RS25345, ICO_RS32475, WP_016082220.1, ICO_RS29235, ICO_RS01940, ICO_RS24965, ICO_RS25305, ICO_RS23595, WP_016079893.1